One subsystem of Model Exported from COBRA Toolbox (emilpaulitz/PCM), a genome-scale metabolic model of an organism or community that the file does not name: 4 reactions and 1 gene.

- alpha-D-Glucose 6-phosphate ⇌ D-Fructose 6-phosphate in the chloroplast. alpha-D-Glucose 6-phosphate ketol-isomerase (EC 5.3.1.9), encoded by ATTanz_1_4G31590.
- 2 H+, proton + D-Mannose 6-phosphate ⇌ D-Fructose 6-phosphate in the chloroplast. D-mannose-6-phosphate aldose-ketose-isomerase (EC 5.3.1.8), no gene assigned. Evidence and GPR from Uniprot or BRENDA
- 2 H+, proton + D-Mannose 6-phosphate ⇌ D-Mannose 1-phosphate in the chloroplast. D-mannose 6-phosphate 1,6-phosphomutase (EC 5.4.2.8), no gene assigned. Evidence and GPR from Uniprot or BRENDA
- Guanosine triphosphate + H+, proton + D-Mannose 1-phosphate → Diphosphate, Pyrophosphate + GDP-mannose in the chloroplast. GTP:alpha-D-mannose-1-phosphate guanylyltransferase (EC 2.7.7.13), no gene assigned. Imported from aragem model, gpr from Uniprot

Subsystem: MetaCyc:GDP-mannose biosynthesis